Transport, Outer Membrane in Clostridium aerotolerans DSM 5434
Subsystem of EMBL GEMs Clostridium aerotolerans DSM 5434, a genome-scale metabolic model of Clostridium aerotolerans DSM 5434. It holds 12 reactions and 2 genes.
The model file names no subsystems; reactions are grouped by the subsystem or pathway that their identifiers have in BiGG, VMH, KEGG or MetaCyc, so a group may be only a fragment of its pathway.

reaction | equation | compartment | EC | gene rule | PMID
3MBtex: 3-methylbutanoic acid transport via diffusion (extracellular to periplasm) | 3-Methylbutanoic acid [extracellular space] ⇌ 3-Methylbutanoic acid [periplasm] | several | - | WP_026891600.1 | -
4HBALDtex: 4-hydroxybenzaldehyde transport via diffusion (extracellular to periplasm) | 4-Hydroxybenzaldehyde [extracellular space] ⇌ 4-Hydroxybenzaldehyde [periplasm] | several | - | WP_026891600.1 | -
ASO4tex: Arsenate transporter (extracellular to periplasm) | Arsenate [extracellular space] ⇌ Arsenate [periplasm] | several | - | WP_026891600.1 | -
BZALtex: Benzaldehyde transport via diffusion (Extra-organism to periplasm) | Benzaldehyde [periplasm] ⇌ Benzaldehyde [extracellular space] | several | - | WP_026891600.1 | -
CRO4tex: Cromate transport via diffusion (extracellular to periplasm) | Chromate [extracellular space] ⇌ Chromate [periplasm] | several | - | WP_026891600.1 | -
FECRMtonex: Ferrichrome transport via ton system (extracellular) | Ferrichrome [extracellular space] + H+ [periplasm] → H+ [cytosol] + Ferrichrome [periplasm] | several | - | - | -
FEROXEFEtex: Ferrioxamine E fe transport via diffusion extracellular to periplasm | Ferrioxamine-E-fe [extracellular space] ⇌ Ferrioxamine-E-fe [periplasm] | several | - | - | -
GUAtex: Guanine transport via diffusion (extracellular to periplasm) | Guanine [extracellular space] ⇌ Guanine [periplasm] | several | - | WP_026891600.1 | -
HPAtex: 4-hydroxyphenylacetate transport via diffusion (extracellular to periplasm) | 4-Hydroxyphenylacetate [extracellular space] ⇌ 4-Hydroxyphenylacetate [periplasm] | several | - | WP_026892008.1 | -
IBTtex: Isobutyrate transport via diffusion (extracellular to periplasm) | Isobutyrate [extracellular space] ⇌ Isobutyrate [periplasm] | several | - | WP_026891600.1 | -
OXFOtex: Oxalate:Formate antiporter (extracellular to periplasm) | Oxalate [extracellular space] ⇌ Oxalate [periplasm] | several | - | WP_026891600.1 | -
TOLtex: Toluene  outer membrane porin transport | Toluene [extracellular space] ⇌ Toluene [periplasm] | several | - | WP_026891600.1 | -

Genes: WP_026891600.1, WP_026892008.1